Fructose and mannose metabolism in Escherichia coli H299
Subsystem of AGORA2 Escherichia coli H299, a genome-scale metabolic model of Escherichia coli H299, version 2.01. It holds 29 reactions and 59 genes.

1. alpha-D-mannosyl-3-phosphoglycerate phosphohydrolase (AMPGPH)
   2-(alpha-D-Mannosyl)-3-phosphoglycerate + H2O <-> H+ + 2(alpha-D-Mannosyl)-D-glycerate + phosphate  (cytosol)
   Genes: WP_001317713.1

2. D-Fructose 2-phosphate phosphatase (DF2PP)
   beta-D-Fructose 2-phosphate + H2O <-> D-Fructose + H+ + phosphate  (cytosol)
   Genes: WP_001317892.1

3. Hexokinase (D-Fructose:ATP) (HEX7), EC 2.7.1.1, 2.7.1.4
   ATP + D-Fructose -> ADP + D-Fructose 6-phosphate + H+  (cytosol)

4. ADP:D-fructose-6-phosphate 1-phosphotransferase (ADP1P)
   ADP + D-Fructose 6-phosphate <-> AMP + D-Fructose 1,6-bisphosphate + H+  (cytosol)
   Genes: ECOG_RS06425 or WP_001318158.1 or WP_001361088.1 or ECOG_RS11855 or WP_000350265.1 or ECOG_RS02610

5. mannitol-1-phosphate 5-dehydrogenase (M1PD), EC 1.1.1.17
   D-Mannitol 1-phosphate + NAD+ <-> D-Fructose 6-phosphate + H+ + NADH  (cytosol)
   Genes: (WP_071526771.1 or WP_000645408.1 or ECOG_RS03625) or (WP_071526771.1 or WP_000645408.1 or ECOG_RS03625)

6. Mannose-6-Phosphate Isomerase (MAN6PI), EC 5.3.1.8
   D-Mannose 6-phosphate <-> D-Fructose 6-phosphate  (cytosol)
   Genes: ECOG_RS10985 or ECOG_RS13845 or WP_001170699.1

7. sorbitol-6-phosphate dehydrogenase (SBTPD), EC 1.1.1.140
   NAD+ + D-Sorbitol 6-phosphate <-> D-Fructose 6-phosphate + H+ + NADH  (cytosol)
   Genes: (WP_001195405.1 or ECOG_RS08165 or ECOG_RS01190) or (ECOG_RS01190 or ECOG_RS08165 or WP_001195405.1)

8. Ketohexokinase (KHK), EC 2.7.1.3
   ATP + D-Fructose -> ADP + D-Fructose 1-phosphate + H+  (cytosol)
   Genes: ECOG_RS01435

9. D-Fructose 1-Phosphate D-Glyceraldehyde-3-Phosphate-Lyase (FBA2), EC 4.1.2.13
   D-Fructose 1-phosphate <-> Dihydroxyacetone phosphate + D-Glyceraldehyde  (cytosol)
   Genes: ECOG_RS07045 or WP_000440775.1

10. L-fuculose 1-phosphate aldolase (FCLPA), EC 4.1.2.17
   L-Fuculose 1-phosphate <-> Dihydroxyacetone phosphate + (S)-lactaldehyde  (cytosol)
   Genes: ECOG_RS07680 or ECOG_RS05980

11. Rhamnulose-1-phosphate aldolase (RMPA), EC 4.1.2.19
   L-Rhamnulose 1-phosphate <-> Dihydroxyacetone phosphate + (S)-lactaldehyde  (cytosol)
   Genes: ECOG_RS01815 or WP_001179750.1

12. Triokinase (TRIOK), EC 2.7.1.28
   ATP + D-Glyceraldehyde -> ADP + Glyceraldehyde 3-phosphate + H+  (cytosol)
   Genes: ECOG_RS19330 or WP_001317663.1

13. xylose isomerase (XYLI2), EC 5.3.1.5
   D-glucose <-> D-Fructose  (cytosol)
   Genes: (ECOG_RS03790 or WP_001149573.1) or (ECOG_RS01165 or WP_000789986.1)

14. ATP:erythritol 4-phosphotransferase (ETLPT)
   ATP + Erythritol <-> ADP + D-Erythritol 4-phosphate  (cytosol)
   Genes: ECOG_RS01690 or WP_000136788.1

15. Fructose-2, 6-Bisphosphate 2-Phosphatase (FBP26), EC 3.1.3.46
   beta-D-fructofuranose 2,6-bisphosphate(4-) + H2O -> D-Fructose 6-phosphate + phosphate  (cytosol)
   Genes: ECOG_RS19485 or ECOG_RS01595 or ECOG_RS01605 or ECOG_RS01610

16. L-fucose isomerase (FCI), EC 5.3.1.25
   L-fucose <-> L-fuculose  (cytosol)
   Genes: WP_000724159.1 or ECOG_RS07670

17. L-fuculokinase (FCLK), EC 2.7.1.51
   ATP + L-fuculose -> ADP + L-Fuculose 1-phosphate + H+  (cytosol)
   Genes: (WP_000808354.1 or ECOG_RS07665) or WP_001171673.1

18. Fucokinase (FK), EC 2.7.1.52
   ATP + L-fucose -> ADP + L-Fucose 1-phosphate + H+  (cytosol)
   Genes: ECOG_RS10460 or WP_000091263.1

19. Hexokinase (D-Mannose:ATP) (HEX4), EC 2.7.1.1, 2.7.1.7
   ATP + D-Mannose -> ADP + H+ + D-Mannose 6-phosphate  (cytosol)

20. Phosphomannomutase (PMANM), EC 5.4.2.8
   D-Mannose 1-phosphate <-> D-Mannose 6-phosphate  (cytosol)
   Genes: ECOG_RS10990

21. Mannose-1-Phosphate Guanylyltransferase (GDP) (MAN1PT2), EC 2.7.7.22
   GDP + H+ + D-Mannose 1-phosphate -> GDP-alpha-D-mannose(2-) + phosphate  (cytosol)
   Genes: ECOG_RS10985 or ECOG_RS10985

22. GDP-D-Mannose Dehydratase (GMAND), EC 4.2.1.47
   GDP-alpha-D-mannose(2-) -> GDP-4-dehydro-6-deoxy-alpha-D-mannose(2-) + H2O  (cytosol)
   Genes: WP_000048176.1 or ECOG_RS10965

23. GDP-L-Fucose Synthase (GFUCS), EC 1.1.1.271
   GDP-4-dehydro-6-deoxy-alpha-D-mannose(2-) + H+ + NADPH -> GDP-L-fucose(2-) + NADP+  (cytosol)
   Genes: ECOG_RS10970

24. Alpha-galactosidase (EC 3.2.1.22) (MANA4)
   H2O + mannotriose (beta-1,4) <-> D-Galactose + Melibiose  (cytosol)
   Genes: ECOG_RS23310

25. mannitol 1 phosphatase (MNLP)
   H2O + D-Mannitol 1-phosphate -> D-Mannitol + phosphate  (cytosol)
   Genes: ECOG_RS16730

26. L-rhamnose isomerase (RMI), EC 5.3.1.14
   L-Rhamnose <-> L-Rhamnulose  (cytosol)
   Genes: (WP_001318162.1 or ECOG_RS01810) or (WP_001318162.1 or ECOG_RS01810)

27. rhamnulokinase (RMK), EC 2.7.1.5
   ATP + L-Rhamnulose -> ADP + H+ + L-Rhamnulose 1-phosphate  (cytosol)
   Genes: ECOG_RS01805 or WP_000144044.1

28. salicylaldehyde:NAD+ oxidoreductase (SCALDOR)
   H2O + NAD+ + Salicylaldehyde <-> 2 H+ + NADH + Salicylic acid, o-Hydroxybenzoic acid  (cytosol)
   Genes: WP_001289165.1 or WP_000799956.1 or ECOG_RS04485

29. L-sorbose 1-phosphate reductase (SRBL1PR), EC 1.1.1.-
   NADPH + L-Sorbose 1-phosphate <-> NADP+ + D-Sorbitol 6-phosphate  (cytosol)
   Genes: WP_000853181.1 or WP_000858556.1 or ECOG_RS01215